. (ModelSEED/MicrobiomeNotebooks): Pantothenate and CoA biosynthesis
Organism: Parabacteroides johnsonii DSM 18315
13 reactions and 10 genes.
The model file names no subsystems; reactions are grouped by the subsystem or pathway that their identifiers have in BiGG, VMH, KEGG or MetaCyc, so a group may be only a fragment of its pathway.

reaction | equation | compartment | EC | gene rule | PMID
ATP:pantothenate 4'-phosphotransferase | ATP + PAN → ADP + H+ + 4-phosphopantothenate | cytosol | 2.7.1.33 | HENFFC_02350 or HENFFC_06665 | -
(R)-4'-Phosphopantothenate:L-cysteine ligase | CTP + L-Cysteine + 4-phosphopantothenate → PPi + CMP + 2 H+ + (R)-4'-Phosphopantothenoyl-L-cysteine | cytosol | 6.3.2.5 | HENFFC_07300 | -
N-[(R)-4'-Phosphopantothenoyl]-L-cysteine carboxy-lyase | H+ + (R)-4'-Phosphopantothenoyl-L-cysteine → CO2 + Phosphopantetheine | cytosol | 4.1.1.36 | HENFFC_07300 | -
ATP:pantetheine-4'-phosphate adenylyltransferase | ATP + Phosphopantetheine → PPi + Dephospho-CoA | cytosol | 2.7.7.3 | HENFFC_17070 | -
ATP:dephospho-CoA 3'-phosphotransferase | ATP + Dephospho-CoA → ADP + CoA + H+ | cytosol | 2.7.1.24 | HENFFC_09480 | -
(R)-4'-Phosphopantothenate:L-cysteine ligase | ATP + L-Cysteine + 4-phosphopantothenate → PPi + AMP + 2 H+ + (R)-4'-Phosphopantothenoyl-L-cysteine | cytosol | 6.3.2.5, 6.3.2.51 | HENFFC_07300 | -
ATP:pantothenate 4'-phosphotransferase | ATP + N-Pantothenoylcysteine → ADP + H+ + (R)-4'-Phosphopantothenoyl-L-cysteine | cytosol | 2.7.1.33 | HENFFC_02350 | -
(R)-Pantoate:NADP+ 2-oxidoreductase | NADP + Pantoate ⇌ NADPH + H+ + 2-Dehydropantoate | cytosol | 1.1.1.169 | HENFFC_03920 or HENFFC_13045 or HENFFC_08280 | -
5,10-Methylenetetrahydrofolate:3-methyl-2-oxobutanoate hydroxymethyltransferase | H2O + 3-Methyl-2-oxobutanoate + 5-10-Methylenetetrahydrofolate ⇌ Tetrahydrofolate + 2-Dehydropantoate | cytosol | 2.1.2.11 | HENFFC_08885 | -
ATP:pantothenate 4'-phosphotransferase | ATP + Pantetheine → ADP + H+ + Phosphopantetheine | cytosol | 2.7.1.33, 2.7.1.34 | HENFFC_02350 or HENFFC_06665 | -
2,3-Dihydroxy-3-methylbutanoate:NADP+ oxidoreductase (isomerizing) | NADPH + H+ + ALCTT ⇌ NADP + 2,3-Dihydroxy-isovalerate | cytosol | 1.1.1.86 | HENFFC_03920 or HENFFC_13045 or HENFFC_13045 | -
2,3-Dihydroxy-3-methylbutanoate hydro-lyase | 2,3-Dihydroxy-isovalerate → H2O + 3-Methyl-2-oxobutanoate | cytosol | 4.2.1.9 | HENFFC_13065 | -
CoA:apo-[acyl-carrier-protein] pantetheinephosphotransferase | CoA + apo-ACP → Adenosine 3-5-bisphosphate + ACP | cytosol | 2.7.8.-, 2.7.8.7 | - | -

Genes: HENFFC_07300, HENFFC_13065, HENFFC_09480, HENFFC_17070, HENFFC_02350, HENFFC_06665, HENFFC_03920, HENFFC_13045, HENFFC_08280, HENFFC_08885